chorismate biosynthesis from 3-dehydroquinate in Lactiplantibacillus plantarum WCFS1
Subsystem of LPL_RA9 (Devlin-Moyer/macaw), a genome-scale metabolic model of Lactiplantibacillus plantarum WCFS1. It holds 4 reactions and 7 genes.

1. 3-phosphoshikimate 1-carboxyvinyltransferase;5-enolpyruvoylshikimate-3-phosphate synthase (2.5.1.19-RXN), EC 2.5.1.19
   phosphoenolpyruvate + shikimate 3-phosphate <-> 5-enolpyruvoyl-shikimate 3-phosphate + phosphate  (system)
   Genes: lp_2035

2. chorismate synthase (CHORISMATE-SYNTHASE-RXN), EC 4.2.3.5
   5-enolpyruvoyl-shikimate 3-phosphate -> chorismate + phosphate  (system)
   Genes: lp_2037

3. dehydroquinate dehydratase;3-dehydroquinate dehydratase (3-DEHYDROQUINATE-DEHYDRATASE-RXN), EC 4.2.1.10
   3-dehydroquinate <-> 3-dehydroshikimate + H2O  (system)
   Genes: lp_3493

4. shikimate dehydrogenase (RXN-7968), EC 1.1.1.282
   NAD(P)+ + shikimate -> 3-dehydroshikimate + NADH-P-OR-NOP + H+  (system)
   Genes: lp_1084 or lp_3494 or lp_3498 or lp_3499